Pathway: Degradation of aromatic compounds - Exiguobacterium sp. U13-1
KEGG pathway exu01220
Organism: Exiguobacterium sp. U13-1 (Prokaryotes > Bacteria > Bacilli > Exiguobacterium)
Derived from the reference map by orthology, which does not show that the pathway is active here.
Class: Pathway map

## Reactions
Catechol => 2-Hydroxymuconate semialdehyde. Catechol + Oxygen <=> 2-Hydroxymuconate semialdehyde (R00816, EC 1.13.11.2). Catalysed by catechol 2,3-dioxygenase: ESP131_03885.
2-Hydroxymuconate <=> gamma-Oxalocrotonate (R03966, EC 5.3.2.6). Catalysed by 4-oxalocrotonate tautomerase: ESP131_03690.
Acetaldehyde => Acetyl-CoA. Acetaldehyde + CoA + NAD+ <=> Acetyl-CoA + NADH + H+ (R00228, EC 1.2.1.10). Catalysed by acetaldehyde dehydrogenase / alcohol dehydrogenase: ESP131_08755.
4-Methylcatechol => 2-Hydroxy-5-methyl-cis,cis-muconic semialdehyde. 4-Methylcatechol + Oxygen <=> 2-Hydroxy-5-methyl-cis,cis-muconic semialdehyde (R05295, EC 1.13.11.2). Catalysed by catechol 2,3-dioxygenase: ESP131_03885.
2-Hydroxy-5-methyl-cis,cis-muconate <=> 2-Oxo-5-methyl-cis-muconate (R05389, EC 5.3.2.6). Catalysed by 4-oxalocrotonate tautomerase: ESP131_03690.
2-Oxo-2,3-dihydrofuran-5-acetate => 3-Oxoadipate. 2-Oxo-2,3-dihydrofuran-5-acetate + H2O <=> 3-Oxoadipate (R02991, EC 3.1.1.24). Catalysed by 3-oxoadipate enol-lactonase: ESP131_13460.
2-Carboxy-2,5-dihydro-5-oxofuran-2-acetate => 2-Oxo-2,3-dihydrofuran-5-acetate. 2-Carboxy-2,5-dihydro-5-oxofuran-2-acetate <=> 2-Oxo-2,3-dihydrofuran-5-acetate + CO2 (R03470, EC 4.1.1.44). Catalysed by 4-carboxymuconolactone decarboxylase: ESP131_01240.
2,3-Dihydroxytoluene => 2-Hydroxy-6-keto-2,4-heptadienoate. 2,3-Dihydroxytoluene + Oxygen <=> 2-Hydroxy-6-keto-2,4-heptadienoate (R04089, EC 1.13.11.2). Catalysed by catechol 2,3-dioxygenase: ESP131_03885.
3-Vinylcatechol => 2-Hydroxy-6-oxoocta-2,4,7-trienoate. 3-Vinylcatechol + Oxygen <=> 2-Hydroxy-6-oxoocta-2,4,7-trienoate (R05404, EC 1.13.11.2). Catalysed by catechol 2,3-dioxygenase: ESP131_03885.
1-Hydroxymethylnaphthalene => 1-Naphthaldehyde. 1-Hydroxymethylnaphthalene + NAD+ <=> 1-Naphthaldehyde + NADH + H+ (R06917, EC 1.1.1.1). Catalysed by S-(hydroxymethyl)glutathione dehydrogenase / alcohol dehydrogenase: ESP131_14335; acetaldehyde dehydrogenase / alcohol dehydrogenase: ESP131_08755.
(2-Naphthyl)methanol => 2-Naphthaldehyde. (2-Naphthyl)methanol + NAD+ <=> 2-Naphthaldehyde + NADH + H+ (R06927, EC 1.1.1.1). Catalysed by S-(hydroxymethyl)glutathione dehydrogenase / alcohol dehydrogenase: ESP131_14335; acetaldehyde dehydrogenase / alcohol dehydrogenase: ESP131_08755.
